One subsystem of Path2Models BMID000000140822, a genome-scale metabolic model of Pantoea ananatis LMG 5342: 6 reactions and 3 genes.
The model assigns no subsystems; reactions are grouped by the KEGG pathway of their KEGG reaction, so a group may be only a fragment of its pathway. Arrows are two-way because the pipeline did not curate directions.

reaction | equation | compartment | EC | gene rule | PMID
acrylamide hydro-lyase | H2O + acrylonitrile ⇌ acrylamide | intracellular | 4.2.1.66, 4.2.1.84 | - | -
R05551 | H2O + acrylamide ⇌ acrylate + NH4(+) | intracellular | 3.5.1.4, 3.5.1.49 | MetaCyc_GJWO_2676_MONOMER | -
Acrylonitrile aminohydrolase | H(+) + 2 H2O + acrylonitrile ⇌ H(+) + acrylate + NH4(+) | intracellular | 3.5.5.1, 3.5.5.5, 3.5.5.7 | - | -
4-Maleylacetoacetate cis-trans-isomerase | 4-maleylacetoacetate ⇌ 4-fumarylacetoacetate(2-) | intracellular | 5.2.1.2 | - | -
4-fumarylacetoacetate fumarylhydrolase | H2O + 4-fumarylacetoacetate(2-) ⇌ H(+) + acetoacetate + fumarate(2-) | intracellular | 3.7.1.2 | MetaCyc_GJWO_245_MONOMER or MetaCyc_GJWO_2085_MONOMER | -
Homogentisate:oxygen 1,2-oxidoreductase (decyclizing) | H(+) + 4-maleylacetoacetate ⇌ homogentisate + dioxygen | intracellular | 1.13.11.5 | - | -

Subsystem: Styrene degradation